Metabolic pathways - Vibrio natriegens (part 4 of 9)
KEGG pathway vna01100
Organism: Vibrio natriegens (Prokaryotes > Bacteria > other Gammaproteobacteria > Vibrio)
Genes are placed on KEGG's reference pathway by orthology. The organism may not use every step.
Only part of this genome's gene assignments is listed here.

[Coenzyme A biosynthesis, pantothenate => CoA (module M00120, complete in this genome)]
1) Pantothenate <=> D-4'-Phosphopantothenate. ATP + Pantothenate <=> ADP + D-4'-Phosphopantothenate (R03018, EC 2.7.1.33). Catalysed by type I pantothenate kinase: PN96_00060.
2) D-4'-Phosphopantothenate <=> (R)-4'-Phosphopantothenoyl-L-cysteine. CTP + D-4'-Phosphopantothenate + L-Cysteine <=> CMP + Diphosphate + (R)-4'-Phosphopantothenoyl-L-cysteine (R04231, EC 6.3.2.5). Catalysed by phosphopantothenoylcysteine decarboxylase / phosphopantothenate---cysteine ligase: PN96_12450.
3) (R)-4'-Phosphopantothenoyl-L-cysteine <=> Pantetheine 4'-phosphate. (R)-4'-Phosphopantothenoyl-L-cysteine <=> Pantetheine 4'-phosphate + CO2 (R03269, EC 4.1.1.36). Catalysed by phosphopantothenoylcysteine decarboxylase / phosphopantothenate---cysteine ligase: PN96_12450.
4) Pantetheine 4'-phosphate <=> Dephospho-CoA. ATP + Pantetheine 4'-phosphate <=> Diphosphate + Dephospho-CoA (R03035, EC 2.7.7.3). Catalysed by pantetheine-phosphate adenylyltransferase: coaD (PN96_12420).
5) Dephospho-CoA <=> CoA. ATP + Dephospho-CoA <=> ADP + CoA (R00130, EC 2.7.1.24). Catalysed by dephospho-CoA kinase: coaE (PN96_01295).

[Biotin biosynthesis, pimeloyl-ACP/CoA => biotin (module M00123, complete in this genome)]
1) Pimeloyl-[acyl-carrier protein] <=> 8-Amino-7-oxononanoate. Pimeloyl-[acyl-carrier protein] + L-Alanine <=> 8-Amino-7-oxononanoate + Acyl-carrier protein + CO2 (R10124, EC 2.3.1.47). Catalysed by 8-amino-7-oxononanoate synthase: PN96_07905.
2) New starting compound: Pimeloyl-CoA <=> 8-Amino-7-oxononanoate. Pimeloyl-CoA + L-Alanine <=> 8-Amino-7-oxononanoate + CoA + CO2 (R03210, EC 2.3.1.47). Catalysed by 8-amino-7-oxononanoate synthase: PN96_07905.
3) 8-Amino-7-oxononanoate <=> 7,8-Diaminononanoate. S-Adenosyl-L-methionine + 8-Amino-7-oxononanoate <=> S-Adenosyl-4-methylthio-2-oxobutanoate + 7,8-Diaminononanoate (R03231, EC 2.6.1.62). Catalysed by adenosylmethionine---8-amino-7-oxononanoate aminotransferase: PN96_07915.
4) 7,8-Diaminononanoate <=> Dethiobiotin. ATP + 7,8-Diaminononanoate + CO2 <=> ADP + Orthophosphate + Dethiobiotin (R03182, EC 6.3.3.3). Catalysed by dethiobiotin synthetase: bioD (PN96_07895).
5) Dethiobiotin <=> Biotin. Dethiobiotin + Sulfur donor + 2 S-Adenosyl-L-methionine + 2 e- + 2 H+ <=> Biotin + 2 L-Methionine + 2 5'-Deoxyadenosine (R01078, EC 2.8.1.6). Catalysed by biotin synthase: PN96_07910.

[Molybdenum cofactor biosynthesis, GTP => molybdenum cofactor (module M00880, complete in this genome)]
1) GTP <=> (8S)-3',8-Cyclo-7,8-dihydroguanosine 5'-triphosphate. GTP + S-Adenosyl-L-methionine + Reduced acceptor <=> (8S)-3',8-Cyclo-7,8-dihydroguanosine 5'-triphosphate + 5'-Deoxyadenosine + L-Methionine + Acceptor (R09394, EC 4.1.99.22). Catalysed by GTP 3',8-cyclase: moaA (PN96_03300).
2) (8S)-3',8-Cyclo-7,8-dihydroguanosine 5'-triphosphate <=> Precursor Z. (8S)-3',8-Cyclo-7,8-dihydroguanosine 5'-triphosphate + H2O <=> Precursor Z + Diphosphate (R11372, EC 4.6.1.17). Catalysed by cyclic pyranopterin monophosphate synthase: moaC (PN96_03310).
3) Precursor Z <=> Molybdopterin. Precursor Z + 2 Thiocarboxy-[sulfur-carrier protein] <=> Molybdopterin + 2 Sulfur-carrier protein (R09395, EC 2.8.1.12). Catalysed by molybdopterin synthase catalytic subunit: PN96_03320.
4) Molybdopterin <=> Adenylated molybdopterin. ATP + Molybdopterin <=> Diphosphate + Adenylated molybdopterin (R09726, EC 2.7.7.75). Catalysed by molybdopterin adenylyltransferase: PN96_03305.
5) Adenylated molybdopterin <=> Molybdoenzyme molybdenum cofactor. Adenylated molybdopterin + Molybdate <=> Molybdoenzyme molybdenum cofactor + AMP + H2O (R09735, EC 2.10.1.1). Catalysed by molybdopterin molybdotransferase: PN96_05925, PN96_18200.

[Adenine ribonucleotide biosynthesis, IMP => ADP,ATP (module M00049, complete in this genome)]
1) IMP <=> N6-(1,2-Dicarboxyethyl)-AMP. GTP + IMP + L-Aspartate <=> GDP + Orthophosphate + N6-(1,2-Dicarboxyethyl)-AMP (R01135, EC 6.3.4.4). Catalysed by adenylosuccinate synthase: PN96_14575, PN96_17475.
2) N6-(1,2-Dicarboxyethyl)-AMP <=> AMP. N6-(1,2-Dicarboxyethyl)-AMP <=> Fumarate + AMP (R01083, EC 4.3.2.2). Catalysed by adenylosuccinate lyase: PN96_07845.
3) AMP <=> ADP. ATP + AMP <=> 2 ADP (R00127, EC 2.7.4.3). Catalysed by adenylate kinase: PN96_09400.
4) ADP <=> ATP. ATP + NDP <=> ADP + Nucleoside triphosphate (R00331, EC 2.7.4.6). Catalysed by nucleoside-diphosphate kinase: PN96_10485.

[C1-unit interconversion, prokaryotes (module M00140, complete in this genome)]
1) Tetrahydrofolate <=> 5,10-Methylenetetrahydrofolate. 5,10-Methylenetetrahydrofolate + Glycine + H2O <=> Tetrahydrofolate + L-Serine (R00945, EC 2.1.2.1). Catalysed by glycine hydroxymethyltransferase: glyA (PN96_09955), glyA (PN96_20950), glyA (PN96_22185).
2) 5,10-Methylenetetrahydrofolate <=> 5,10-Methenyltetrahydrofolate. 5,10-Methylenetetrahydrofolate + NADP+ <=> 5,10-Methenyltetrahydrofolate + NADPH (R01220, EC 1.5.1.5). Catalysed by methylenetetrahydrofolate dehydrogenase (NADP+) / methenyltetrahydrofolate cyclohydrolase: PN96_09125.
3) 5,10-Methenyltetrahydrofolate <=> 10-Formyltetrahydrofolate. 5,10-Methenyltetrahydrofolate + H2O <=> 10-Formyltetrahydrofolate + H+ (R01655, EC 3.5.4.9). Catalysed by methylenetetrahydrofolate dehydrogenase (NADP+) / methenyltetrahydrofolate cyclohydrolase: PN96_09125.
4) 10-Formyltetrahydrofolate <=> Tetrahydrofolate. Tetrahydrofolate + Formate + ATP <=> ADP + Orthophosphate + 10-Formyltetrahydrofolate (R00943, EC 6.3.4.3). Catalysed by formate--tetrahydrofolate ligase: PN96_20840.

[Histidine degradation, histidine => N-formiminoglutamate => glutamate (module M00045, complete in this genome)]
1) L-Histidine <=> Urocanate. L-Histidine <=> Urocanate + Ammonia (R01168, EC 4.3.1.3). Catalysed by histidine ammonia-lyase: PN96_17630.
2) Urocanate <=> 4-Imidazolone-5-propanoate. 4-Imidazolone-5-propanoate <=> Urocanate + H2O (R02914, EC 4.2.1.49). Catalysed by urocanate hydratase: PN96_17635.
3) 4-Imidazolone-5-propanoate <=> N-Formimino-L-glutamate. 4-Imidazolone-5-propanoate + H2O <=> N-Formimino-L-glutamate (R02288, EC 3.5.2.7). Catalysed by imidazolonepropionase: PN96_07205.
4) N-Formimino-L-glutamate <=> N-Formyl-L-glutamate. Reaction R02286.
5) N-Formyl-L-glutamate <=> L-Glutamate. Reaction R00525.
* Alternative to steps 4-5: N-Formimino-L-glutamate <=> L-Glutamate. N-Formimino-L-glutamate + H2O <=> L-Glutamate + Formamide (R02285, EC 3.5.3.8). Catalysed by formiminoglutamase: PN96_07210.

[Entner-Doudoroff pathway, glucose-6P => glyceraldehyde-3P + pyruvate (module M00008, complete in this genome)]
1) beta-D-Glucose 6-phosphate <=> D-Glucono-1,5-lactone 6-phosphate. Reaction R02736 (PN96_05280, PN96_21670), as in step 1 of module M00004.
2) D-Glucono-1,5-lactone 6-phosphate <=> 6-Phospho-D-gluconate. Reaction R02035 (PN96_05285), as in step 2 of module M00004.
3) 6-Phospho-D-gluconate <=> 2-Dehydro-3-deoxy-6-phospho-D-gluconate. 6-Phospho-D-gluconate <=> 2-Dehydro-3-deoxy-6-phospho-D-gluconate + H2O (R02036, EC 4.2.1.12). Catalysed by phosphogluconate dehydratase: PN96_13075.
4) 2-Dehydro-3-deoxy-6-phospho-D-gluconate <=> D-Glyceraldehyde 3-phosphate + Pyruvate (R05605, EC 4.1.2.14). Catalysed by 2-dehydro-3-deoxyphosphogluconate aldolase / (4S)-4-hydroxy-2-oxoglutarate aldolase: PN96_13060, PN96_16560.

[Assimilatory sulfate reduction, sulfate => H2S (module M00176, complete in this genome)]
1) Sulfate <=> Adenylyl sulfate. ATP + Sulfate <=> Diphosphate + Adenylyl sulfate (R00529, EC 2.7.7.4). Catalysed by sulfate adenylyltransferase subunit 1: PN96_11820, PN96_12325; sulfate adenylyltransferase subunit 2: PN96_11825, PN96_12310.
2) Adenylyl sulfate <=> 3'-Phosphoadenylyl sulfate. ATP + Adenylyl sulfate <=> ADP + 3'-Phosphoadenylyl sulfate (R00509, EC 2.7.1.25). Catalysed by adenylylsulfate kinase: PN96_11810, PN96_12315.
3) 3'-Phosphoadenylyl sulfate <=> Sulfite. Thioredoxin + 3'-Phosphoadenylyl sulfate <=> Thioredoxin disulfide + Sulfite + Adenosine 3',5'-bisphosphate (R02021, EC 1.8.4.8). Catalysed by phosphoadenosine phosphosulfate reductase: PN96_14965.
4) Sulfite <=> Hydrogen sulfide. Hydrogen sulfide + 3 NADP+ + 3 H2O <=> Sulfite + 3 NADPH + 3 H+ (R00858, EC 1.8.1.2). Catalysed by sulfite reductase (NADPH) flavoprotein alpha-component: cysJ (PN96_14955); sulfite reductase (NADPH) hemoprotein beta-component: PN96_14960.

[Glycine cleavage system (module M00621, complete in this genome)]
1) Glycine + Lipoylprotein <=> [Protein]-S8-aminomethyldihydrolipoyllysine + CO2 (R03425, EC 1.4.4.2). Catalysed by glycine cleavage system P protein (glycine dehydrogenase): PN96_20960.
2) [Protein]-S8-aminomethyldihydrolipoyllysine + Tetrahydrofolate <=> Dihydrolipoylprotein + 5,10-Methylenetetrahydrofolate + Ammonia (R04125, EC 2.1.2.10). Catalysed by glycine cleavage system T protein (aminomethyltransferase): gcvT (PN96_20940).
3) Dihydrolipoylprotein <=> Lipoylprotein. Dihydrolipoylprotein + NAD+ <=> Lipoylprotein + NADH + H+ (R03815, EC 1.8.1.4). Catalysed by dihydrolipoyl dehydrogenase: PN96_01345, PN96_21795.
4) From the substrate of step 2: Glycine + Tetrahydrofolate <=> Ammonia + 5,10-Methylenetetrahydrofolate. Glycine + Tetrahydrofolate + NAD+ <=> 5,10-Methylenetetrahydrofolate + Ammonia + CO2 + NADH + H+ (R01221, EC 1.4.1.27). Catalysed by glycine cleavage system P protein (glycine dehydrogenase): PN96_20960; dihydrolipoyl dehydrogenase: PN96_01345, PN96_21795; glycine cleavage system T protein (aminomethyltransferase): gcvT; glycine cleavage system H protein: PN96_20955.

[Galactose degradation, Leloir pathway, galactose => alpha-D-glucose-1P (module M00632, complete in this genome)]
1) D-Galactose <=> alpha-D-Galactose (R10619, EC 5.1.3.3). Catalysed by aldose 1-epimerase: galM (PN96_16050).
2) alpha-D-Galactose <=> alpha-D-Galactose 1-phosphate. ATP + alpha-D-Galactose <=> ADP + alpha-D-Galactose 1-phosphate (R01092, EC 2.7.1.6). Catalysed by galactokinase: PN96_22130.
3) alpha-D-Galactose 1-phosphate + UDP-glucose <=> UDP-alpha-D-galactose + D-Glucose 1-phosphate. UDP-glucose + alpha-D-Galactose 1-phosphate <=> D-Glucose 1-phosphate + UDP-alpha-D-galactose (R00955, EC 2.7.7.12). Catalysed by UDPglucose--hexose-1-phosphate uridylyltransferase: PN96_15930, PN96_22135.
4) UDP-alpha-D-galactose <=> UDP-glucose. UDP-glucose <=> UDP-alpha-D-galactose (R00291, EC 5.1.3.2). Catalysed by UDP-glucose 4-epimerase: PN96_12240, PN96_15935, PN96_20615, PN96_22140.

[Catechol ortho-cleavage, catechol => 3-oxoadipate (module M00568, complete in this genome)]
1) Catechol <=> cis,cis-Muconate. Catechol + Oxygen <=> cis,cis-Muconate (R00817, EC 1.13.11.1). Catalysed by catechol 1,2-dioxygenase: PN96_18345.
2) cis,cis-Muconate <=> (S)-5-Oxo-2,5-dihydrofuran-2-acetate (R06989, EC 5.5.1.1). Catalysed by muconate cycloisomerase: PN96_18335.
3) (S)-5-Oxo-2,5-dihydrofuran-2-acetate <=> 2-Oxo-2,3-dihydrofuran-5-acetate (R06990, EC 5.3.3.4). Catalysed by muconolactone D-isomerase: PN96_18340.
4) 2-Oxo-2,3-dihydrofuran-5-acetate <=> 3-Oxoadipate. 2-Oxo-2,3-dihydrofuran-5-acetate + H2O <=> 3-Oxoadipate (R02991, EC 3.1.1.24). Catalysed by 3-oxoadipate enol-lactonase: PN96_18310.

[Leucine biosynthesis, 2-oxoisovalerate => 2-oxoisocaproate (module M00432, complete in this genome)]
1) 3-Methyl-2-oxobutanoic acid + Acetyl-CoA <=> alpha-Isopropylmalate. alpha-Isopropylmalate + CoA <=> Acetyl-CoA + 3-Methyl-2-oxobutanoic acid + H2O (R01213, EC 2.3.3.13). Catalysed by 2-isopropylmalate synthase: PN96_11595, PN96_19610.
2) alpha-Isopropylmalate => (2R,3S)-3-Isopropylmalate. alpha-Isopropylmalate <=> 2-Isopropylmaleate + H2O (R03968, EC 4.2.1.33). Catalysed by 3-isopropylmalate/(R)-2-methylmalate dehydratase large subunit: PN96_11605; 3-isopropylmalate/(R)-2-methylmalate dehydratase small subunit: leuD (PN96_11610). Then: (2R,3S)-3-Isopropylmalate <=> 2-Isopropylmaleate + H2O (R04001, EC 4.2.1.33). Catalysed by 3-isopropylmalate/(R)-2-methylmalate dehydratase large subunit: PN96_11605; 3-isopropylmalate/(R)-2-methylmalate dehydratase small subunit: leuD.
3) (2R,3S)-3-Isopropylmalate <=> 4-Methyl-2-oxopentanoate. (2R,3S)-3-Isopropylmalate + NAD+ <=> (2S)-2-Isopropyl-3-oxosuccinate + NADH + H+ (R04426, EC 1.1.1.85). Catalysed by 3-isopropylmalate dehydrogenase: PN96_11600. Then: 4-Methyl-2-oxopentanoate + CO2 <=> (2S)-2-Isopropyl-3-oxosuccinate (R01652). Non-enzymatic.

[dTDP-L-Rha biosynthesis, Glc-1P => dTDP-L-Rha (module M00793, complete in this genome)]
1) D-Glucose 1-phosphate <=> dTDP-glucose. dTTP + D-Glucose 1-phosphate <=> Diphosphate + dTDP-glucose (R02328, EC 2.7.7.24). Catalysed by glucose-1-phosphate thymidylyltransferase: PN96_12210.
2) dTDP-glucose <=> dTDP-4-oxo-6-deoxy-D-glucose. dTDP-glucose <=> dTDP-4-oxo-6-deoxy-D-glucose + H2O (R06513, EC 4.2.1.46). Catalysed by dTDP-glucose 4,6-dehydratase: PN96_12235.
3) dTDP-4-oxo-6-deoxy-D-glucose <=> dTDP-4-dehydro-beta-L-rhamnose (R06514, EC 5.1.3.13). Catalysed by dTDP-4-dehydrorhamnose 3,5-epimerase: PN96_12215.
4) dTDP-4-dehydro-beta-L-rhamnose <=> dTDP-L-rhamnose. dTDP-L-rhamnose + NADP+ <=> dTDP-4-dehydro-beta-L-rhamnose + NADPH + H+ (R02777, EC 1.1.1.133). Catalysed by dTDP-4-dehydrorhamnose reductase: PN96_12230.

[Glycogen biosynthesis, glucose-1P => glycogen/starch (module M00854, complete in this genome)]
1) D-Glucose 1-phosphate <=> UDP-glucose. UTP + D-Glucose 1-phosphate <=> Diphosphate + UDP-glucose (R00289, EC 2.7.7.9). Catalysed by UTP--glucose-1-phosphate uridylyltransferase: PN96_00290, PN96_12260.
2) UDP-glucose <=> Amylose. Reaction R00292.
3) From the substrate of step 1: D-Glucose 1-phosphate <=> ADP-glucose. ATP + D-Glucose 1-phosphate <=> Diphosphate + ADP-glucose (R00948, EC 2.7.7.27). Catalysed by glucose-1-phosphate adenylyltransferase: glgC (PN96_08305), glgC (PN96_20845).
4) ADP-glucose <=> Amylose. ADP-glucose + Amylose <=> ADP + Amylose (R02421, EC 2.4.1.21). Catalysed by starch synthase: PN96_08300.
5) Amylose <=> Starch (R02110, EC 2.4.1.18). Catalysed by 1,4-alpha-glucan branching enzyme: PN96_15595.

[Lipoic acid biosynthesis, plants and bacteria, octanoyl-ACP => dihydrolipoyl-E2/H (module M00881, complete in this genome)]
1) Octanoyl-[acp] <=> [Lipoyl-carrier protein E2]-N6-octanoyl-L-lysine. Octanoyl-[acp] + Lipoyl-carrier protein E2 <=> [Lipoyl-carrier protein E2]-N6-octanoyl-L-lysine + Acyl-carrier protein (R12427, EC 2.3.1.181). Catalysed by lipoyl(octanoyl) transferase: PN96_09945.
2) [Lipoyl-carrier protein E2]-N6-octanoyl-L-lysine <=> Enzyme N6-(dihydrolipoyl)lysine. [Lipoyl-carrier protein E2]-N6-octanoyl-L-lysine + [Fe-S] cluster scaffold protein carrying a [4Fe-4S]2+ cluster + 2 S-Adenosyl-L-methionine + 2 Reduced [2Fe-2S] ferredoxin + 8 H+ <=> Enzyme N6-(dihydrolipoyl)lysine + [Fe-S] cluster scaffold protein + 2 Hydrogen sulfide + 4 Fe2+ + 2 L-Methionine + 2 5'-Deoxyadenosine + 2 Oxidized [2Fe-2S] ferredoxin (R12423, EC 2.8.1.8). Catalysed by lipoyl synthase: PN96_09950.
3) From the substrate of step 1: Octanoyl-[acp] <=> [Glycine cleavage system H]-N6-octanoyl-L-lysine. Octanoyl-[acp] + Glycine cleavage system H <=> [Glycine cleavage system H]-N6-octanoyl-L-lysine + Acyl-carrier protein (R12428, EC 2.3.1.181). Catalysed by lipoyl(octanoyl) transferase: PN96_09945.
4) [Glycine cleavage system H]-N6-octanoyl-L-lysine <=> Dihydrolipoylprotein. [Glycine cleavage system H]-N6-octanoyl-L-lysine + [Fe-S] cluster scaffold protein carrying a [4Fe-4S]2+ cluster + 2 S-Adenosyl-L-methionine + 2 Reduced [2Fe-2S] ferredoxin + 8 H+ <=> Dihydrolipoylprotein + [Fe-S] cluster scaffold protein + 2 Hydrogen sulfide + 4 Fe2+ + 2 L-Methionine + 2 5'-Deoxyadenosine + 2 Oxidized [2Fe-2S] ferredoxin (R12424, EC 2.8.1.8). Catalysed by lipoyl synthase: PN96_09950.

[Guanine ribonucleotide degradation, GMP => Urate (module M00959, complete in this genome)]
1) GMP <=> Guanosine. GMP + H2O <=> Guanosine + Orthophosphate (R01227, EC 3.1.3.5). Catalysed by 5'-nucleotidase: PN96_20755; 5'/3'-nucleotidase: PN96_01100, PN96_21340; 5'-nucleotidase / UDP-sugar diphosphatase: ushA.
2) Guanosine <=> Guanine. Guanosine + Orthophosphate <=> Guanine + alpha-D-Ribose 1-phosphate (R02147, EC 2.4.2.1). Catalysed by purine-nucleoside phosphorylase: deoD; purine-nucleoside/S-methyl-5'-thioadenosine phosphorylase / adenosine deaminase: PN96_10755; purine/pyrimidine-nucleoside phosphorylase: PN96_16465.
3) Guanine <=> Xanthine. Guanine + H2O <=> Xanthine + Ammonia (R01676, EC 3.5.4.3). Catalysed by guanine deaminase: PN96_18775, PN96_21865.
4) Xanthine <=> Urate. Reaction R02103 (PN96_17595, PN96_17590), as in step 7 of module M00958.

[Ectoine degradation, ectoine => aspartate (module M00919, complete in this genome)]
1) Ectoine <=> N(alpha)-Acetyl-L-2,4-diaminobutyrate. Ectoine + H2O <=> N(alpha)-Acetyl-L-2,4-diaminobutyrate (R09800, EC 3.5.4.44). Catalysed by ectoine hydrolase: PN96_17665.
2) N(alpha)-Acetyl-L-2,4-diaminobutyrate <=> L-2,4-Diaminobutanoate. N(alpha)-Acetyl-L-2,4-diaminobutyrate + H2O <=> L-2,4-Diaminobutanoate + Acetate (R09801, EC 3.5.1.125). Catalysed by N2-acetyl-L-2,4-diaminobutanoate deacetylase: PN96_17660.
3) L-2,4-Diaminobutanoate <=> L-Aspartate 4-semialdehyde. Reaction R06977 (PN96_04015, PN96_05220, PN96_17645), as in step 3 of module M00033.
4) L-Aspartate 4-semialdehyde <=> L-Aspartate. L-Aspartate 4-semialdehyde + NAD+ + H2O <=> L-Aspartate + NADH + H+ (R09805, EC 1.2.1.-). Catalysed by aspartate-semialdehyde dehydrogenase: PN96_17650.

[Thiamine salvage pathway, HMP/HET => TMP (module M00899, complete in this genome)]
1) 5-(2-Hydroxyethyl)-4-methylthiazole <=> 4-Methyl-5-(2-phosphooxyethyl)thiazole. ATP + 5-(2-Hydroxyethyl)-4-methylthiazole <=> ADP + 4-Methyl-5-(2-phosphooxyethyl)thiazole (R04448, EC 2.7.1.50). Catalysed by hydroxyethylthiazole kinase: PN96_16680.
2) New starting compound: 4-Amino-5-hydroxymethyl-2-methylpyrimidine <=> 4-Amino-2-methyl-5-(phosphooxymethyl)pyrimidine. ATP + 4-Amino-5-hydroxymethyl-2-methylpyrimidine <=> ADP + 4-Amino-2-methyl-5-(phosphooxymethyl)pyrimidine (R03471, EC 2.7.1.49). Catalysed by hydroxymethylpyrimidine/phosphomethylpyrimidine kinase: PN96_16705.
3) 4-Amino-2-methyl-5-(phosphooxymethyl)pyrimidine <=> 4-Amino-5-hydroxymethyl-2-methylpyrimidine diphosphate. Reaction R04509 (PN96_16705), as in step 7 of module M00127.
4) 4-Amino-5-hydroxymethyl-2-methylpyrimidine diphosphate + 4-Methyl-5-(2-phosphooxyethyl)thiazole <=> Thiamin monophosphate. 4-Amino-5-hydroxymethyl-2-methylpyrimidine diphosphate + 4-Methyl-5-(2-phosphooxyethyl)thiazole <=> Diphosphate + Thiamin monophosphate (R03223, EC 2.5.1.3). Catalysed by thiamine-phosphate pyrophosphorylase: thiE, PN96_16675.

[UDP-GalNAcA biosynthesis, UDP-GlcNAc => UDP-GalNAcA (module M01036, complete in this genome)]
1) UDP-N-acetyl-alpha-D-glucosamine <=> UDP-N-acetyl-2-amino-2-deoxy-D-glucuronate. UDP-N-acetyl-alpha-D-glucosamine + 2 NAD+ + H2O <=> UDP-N-acetyl-2-amino-2-deoxy-D-glucuronate + 2 NADH + 2 H+ (R00421, EC 1.1.1.136). Catalysed by UDP-N-acetyl-D-glucosamine/UDP-N-acetyl-D-galactosamine dehydrogenase: PN96_12165.
2) UDP-N-acetyl-2-amino-2-deoxy-D-glucuronate <=> UDP-N-acetyl-D-galactosaminuronic acid (R08706, EC 5.1.3.45). Catalysed by UDP-N-acetylglucosamine/UDP-N-acetyl-alpha-D-glucosaminouronate 4-epimerase: PN96_12155.
3) From the substrate of step 1: UDP-N-acetyl-alpha-D-glucosamine <=> UDP-N-acetyl-D-galactosamine (R00418, EC 5.1.3.7). Catalysed by UDP-N-acetylglucosamine/UDP-N-acetyl-alpha-D-glucosaminouronate 4-epimerase: PN96_12155.
4) UDP-N-acetyl-D-galactosamine <=> UDP-N-acetyl-D-galactosaminuronic acid. UDP-N-acetyl-D-galactosamine + 2 NAD+ + H2O <=> UDP-N-acetyl-D-galactosaminuronic acid + 2 NADH + 2 H+ (R06894, EC 1.1.1.-). Catalysed by UDP-N-acetyl-D-glucosamine/UDP-N-acetyl-D-galactosamine dehydrogenase: PN96_12165.

[Serine biosynthesis, glycerate-3P => serine (module M00020, complete in this genome)]
1) 3-Phospho-D-glycerate <=> 3-Phosphonooxypyruvate. 3-Phospho-D-glycerate + NAD+ <=> 3-Phosphonooxypyruvate + NADH + H+ (R01513, EC 1.1.1.95). Catalysed by D-3-phosphoglycerate dehydrogenase / 2-oxoglutarate reductase: PN96_00930.
2) 3-Phosphonooxypyruvate <=> O-Phospho-L-serine. O-Phospho-L-serine + 2-Oxoglutarate <=> 3-Phosphonooxypyruvate + L-Glutamate (R04173, EC 2.6.1.52). Catalysed by phosphoserine aminotransferase: PN96_07345.
3) O-Phospho-L-serine <=> L-Serine. O-Phospho-L-serine + H2O <=> L-Serine + Orthophosphate (R00582, EC 3.1.3.3). Catalysed by phosphoserine phosphatase: PN96_01765.

[Phenylalanine biosynthesis, chorismate => phenylpyruvate => phenylalanine (module M00024, complete in this genome)]
1) Chorismate <=> Prephenate (R01715, EC 5.4.99.5). Catalysed by chorismate mutase / prephenate dehydratase: pheA (PN96_10780); chorismate mutase / prephenate dehydrogenase: tyrA (PN96_10810).
2) Prephenate <=> Phenylpyruvate. Prephenate <=> Phenylpyruvate + H2O + CO2 (R01373, EC 4.2.1.51, 4.2.1.91). Catalysed by cyclohexadienyl dehydratase: PN96_13440; chorismate mutase / prephenate dehydratase: pheA.
3) Phenylpyruvate <=> L-Phenylalanine. L-Phenylalanine + 2-Oxoglutarate <=> Phenylpyruvate + L-Glutamate (R00694, EC 2.6.1.1, 2.6.1.57, 2.6.1.9). Catalysed by aspartate aminotransferase: PN96_20475; histidinol-phosphate aminotransferase: PN96_07790, PN96_17550; aromatic-amino-acid transaminase: PN96_04195, PN96_23215.

[Proline biosynthesis, glutamate => proline (module M00015, complete in this genome)]
1) L-Glutamate <=> L-Glutamyl 5-phosphate. ATP + L-Glutamate <=> ADP + L-Glutamyl 5-phosphate (R00239, EC 2.7.2.11). Catalysed by glutamate 5-kinase: PN96_10130.
2) L-Glutamyl 5-phosphate <=> L-Glutamate 5-semialdehyde. L-Glutamate 5-semialdehyde + Orthophosphate + NADP+ <=> L-Glutamyl 5-phosphate + NADPH + H+ (R03313, EC 1.2.1.41). Catalysed by glutamate-5-semialdehyde dehydrogenase: PN96_10125.
3) L-Glutamate 5-semialdehyde <=> (S)-1-Pyrroline-5-carboxylate. L-Glutamate 5-semialdehyde <=> (S)-1-Pyrroline-5-carboxylate + H2O (R03314). Non-enzymatic.
4) (S)-1-Pyrroline-5-carboxylate <=> L-Proline. L-Proline + NADP+ <=> (S)-1-Pyrroline-5-carboxylate + NADPH + H+ (R01251, EC 1.5.1.2). Catalysed by pyrroline-5-carboxylate reductase: PN96_00825, PN96_19615.

[Betaine biosynthesis, choline => betaine (module M00555, complete in this genome)]
1) Choline <=> Betaine aldehyde. Choline + Acceptor <=> Betaine aldehyde + Reduced acceptor (R01025, EC 1.1.99.1). Catalysed by choline dehydrogenase: PN96_19095.
2) Betaine aldehyde <=> Betaine. Betaine aldehyde + NAD+ + H2O <=> Betaine + NADH + 2 H+ (R02565, EC 1.2.1.8). Catalysed by betaine-aldehyde dehydrogenase: PN96_19090. Alternatively: Betaine aldehyde + NADP+ + H2O <=> Betaine + NADPH + 2 H+ (R02566, EC 1.2.1.8). Catalysed by betaine-aldehyde dehydrogenase: PN96_19090.

[Dissimilatory nitrate reduction, nitrate => ammonia (module M00530, complete in this genome)]
1) Nitrate <=> Nitrite. Nitrite + Acceptor + H2O <=> Nitrate + Reduced acceptor (R00798, EC 1.7.99.-). Catalysed by assimilatory nitrate reductase catalytic subunit: PN96_19180; nitrate reductase (cytochrome): PN96_18075. Alternatively: 2 Ferrocytochrome + Nitrate <=> 2 Ferricytochrome + Nitrite + H2O (R03071, EC 1.9.6.1). Catalysed by nitrate reductase (cytochrome): PN96_18075.
2) Nitrite <=> Ammonia. Ammonia + 3 NAD+ + 2 H2O <=> Nitrite + 3 NADH + 3 H+ (R00787, EC 1.7.1.15). Catalysed by nitrite reductase (NADH) large subunit: PN96_19170, PN96_20320; nitrite reductase (NADH) small subunit: PN96_19165, nirD (PN96_20325).

[Phosphatidylethanolamine (PE) biosynthesis, PA => PS => PE (module M00093, complete in this genome)]
1) Phosphatidate <=> CDP-diacylglycerol. CTP + Phosphatidate <=> Diphosphate + CDP-diacylglycerol (R01799, EC 2.7.7.41). Catalysed by phosphatidate cytidylyltransferase: PN96_02285.
2) CDP-diacylglycerol <=> Phosphatidylserine. CDP-diacylglycerol + L-Serine <=> CMP + Phosphatidylserine (R01800, EC 2.7.8.8). Catalysed by CDP-diacylglycerol---serine O-phosphatidyltransferase: pssA (PN96_00040).
3) Phosphatidylserine <=> Phosphatidylethanolamine. Phosphatidylserine <=> Phosphatidylethanolamine + CO2 (R02055, EC 4.1.1.65). Catalysed by phosphatidylserine decarboxylase: PN96_14450.

[Arginine biosynthesis, ornithine => arginine (module M00844, complete in this genome)]
1) Carbamoyl phosphate + L-Ornithine <=> L-Citrulline. Carbamoyl phosphate + L-Ornithine <=> Orthophosphate + L-Citrulline (R01398, EC 2.1.3.3). Catalysed by ornithine carbamoyltransferase: PN96_00575.
2) L-Citrulline + L-Aspartate <=> N-(L-Arginino)succinate. ATP + L-Citrulline + L-Aspartate <=> AMP + Diphosphate + N-(L-Arginino)succinate (R01954, EC 6.3.4.5). Catalysed by argininosuccinate synthase: PN96_14805.
3) N-(L-Arginino)succinate <=> L-Arginine + Fumarate. N-(L-Arginino)succinate <=> Fumarate + L-Arginine (R01086, EC 4.3.2.1). Catalysed by argininosuccinate lyase / amino-acid N-acetyltransferase: PN96_14810.

[Cysteine biosynthesis, serine => cysteine (module M00021, complete in this genome)]
1) L-Serine <=> O-Acetyl-L-serine. L-Serine + Acetyl-CoA <=> O-Acetyl-L-serine + CoA (R00586, EC 2.3.1.30). Catalysed by serine O-acetyltransferase: cysE (PN96_14415).
2) O-Acetyl-L-serine + Hydrogen sulfide <=> L-Cysteine. O-Acetyl-L-serine + Hydrogen sulfide <=> L-Cysteine + Acetate (R00897, EC 2.5.1.47). Catalysed by cysteine synthase: PN96_08820, PN96_09510.

[C10-C20 isoprenoid biosynthesis, bacteria (module M00364, complete in this genome)]
1) Dimethylallyl diphosphate + Isopentenyl diphosphate <=> Geranyl diphosphate. Dimethylallyl diphosphate + Isopentenyl diphosphate <=> Diphosphate + Geranyl diphosphate (R01658, EC 2.5.1.1). Catalysed by farnesyl diphosphate synthase: PN96_10075.
2) Geranyl diphosphate + Isopentenyl diphosphate <=> trans,trans-Farnesyl diphosphate. Geranyl diphosphate + Isopentenyl diphosphate <=> Diphosphate + trans,trans-Farnesyl diphosphate (R02003, EC 2.5.1.10). Catalysed by farnesyl diphosphate synthase: PN96_10075.
3) trans,trans-Farnesyl diphosphate + Isopentenyl diphosphate <=> Geranylgeranyl diphosphate. Reaction R02061.

[Polyamine biosynthesis, arginine => ornithine => putrescine (module M00134, complete in this genome)]
1) L-Arginine <=> L-Ornithine. L-Arginine + H2O <=> L-Ornithine + Urea (R00551, EC 3.5.3.1). Catalysed by arginase: PN96_06580, PN96_06615.
2) L-Ornithine <=> Putrescine. L-Ornithine <=> Putrescine + CO2 (R00670, EC 4.1.1.17). Catalysed by ornithine decarboxylase: PN96_15815.

[Glutathione biosynthesis, glutamate => glutathione (module M00118, complete in this genome)]
1) L-Glutamate <=> gamma-L-Glutamyl-L-cysteine. ATP + L-Glutamate + L-Cysteine <=> ADP + Orthophosphate + gamma-L-Glutamyl-L-cysteine (R00894, EC 6.3.2.2). Catalysed by glutamate---cysteine ligase: PN96_01235.
2) gamma-L-Glutamyl-L-cysteine <=> Glutathione. ATP + gamma-L-Glutamyl-L-cysteine + Glycine <=> ADP + Orthophosphate + Glutathione (R00497, EC 6.3.2.3). Catalysed by glutathione synthase: PN96_00855.

[Phosphate acetyltransferase-acetate kinase pathway, acetyl-CoA => acetate (module M00579, complete in this genome)]
1) Acetyl-CoA <=> Acetyl phosphate. Acetyl-CoA + Orthophosphate <=> CoA + Acetyl phosphate (R00230, EC 2.3.1.8). Catalysed by phosphate acetyltransferase: PN96_22000; phosphate acetyltransferase: PN96_03360.
2) Acetyl phosphate <=> Acetate. ATP + Acetate <=> ADP + Acetyl phosphate (R00315, EC 2.7.2.1). Catalysed by acetate kinase: PN96_03365, PN96_21510.

[Glycogen degradation, glycogen => glucose-6P (module M00855, complete in this genome)]
1) Starch <=> D-Glucose 1-phosphate. Starch + Orthophosphate <=> Amylose + D-Glucose 1-phosphate (R02111, EC 2.4.1.1). Catalysed by glycogen phosphorylase: PN96_15605; 4-alpha-glucanotransferase: PN96_15600; pullulanase: PN96_15655.
2) D-Glucose 1-phosphate <=> D-Glucose 6-phosphate (R08639, EC 5.4.2.2). Catalysed by phosphoglucomutase: PN96_09320.

[Proline degradation, proline => glutamate (module M00970, complete in this genome)]
1) L-Proline <=> (S)-1-Pyrroline-5-carboxylate. L-Proline + Quinone <=> (S)-1-Pyrroline-5-carboxylate + Hydroquinone (R01253, EC 1.5.5.2). Catalysed by RHH-type transcriptional regulator, proline utilization regulon repressor / proline dehydrogenase / delta 1-pyrroline-5-carboxylate dehydrogenase: PN96_16180, PN96_19485.
2) (S)-1-Pyrroline-5-carboxylate <=> L-Glutamate 5-semialdehyde. L-Glutamate 5-semialdehyde <=> (S)-1-Pyrroline-5-carboxylate + H2O (R03314). Non-enzymatic.
3) L-Glutamate 5-semialdehyde <=> L-Glutamate. L-Glutamate 5-semialdehyde + NADP+ + H2O <=> L-Glutamate + NADPH + H+ (R13148, EC 1.2.1.88). Catalysed by RHH-type transcriptional regulator, proline utilization regulon repressor / proline dehydrogenase / delta 1-pyrroline-5-carboxylate dehydrogenase: PN96_16180, PN96_19485.

[UDP-GlcA/GalA biosynthesis, UDP-Glc => UDP-GlcA => UDP-GalA (module M00999, complete in this genome)]
1) UDP-glucose <=> UDP-glucuronate. UDP-glucose + H2O + 2 NAD+ <=> UDP-glucuronate + 2 NADH + 2 H+ (R00286, EC 1.1.1.22). Catalysed by UDPglucose 6-dehydrogenase: PN96_12185.
2) UDP-glucuronate <=> UDP-D-galacturonate (R01385, EC 5.1.3.6). Catalysed by UDP-glucuronate 4-epimerase: PN96_03660.

[Reductive pentose phosphate cycle (Calvin cycle) (module M00165, partly present)]
1) CO2 + D-Ribulose 1,5-bisphosphate <=> 3-Phospho-D-glycerate. Reaction R00024.
2) 3-Phospho-D-glycerate <=> 3-Phospho-D-glyceroyl phosphate. Reaction R01512 (PN96_00900), as in step 7 of module M00001.
3) 3-Phospho-D-glyceroyl phosphate <=> D-Glyceraldehyde 3-phosphate. Reaction R01061 (PN96_03030, PN96_17940), as in step 6 of module M00001.
4) D-Glyceraldehyde 3-phosphate <=> Glycerone phosphate. Reaction R01015 (PN96_12085), as in step 5 of module M00001.
5) D-Glyceraldehyde 3-phosphate + Glycerone phosphate <=> D-Fructose 1,6-bisphosphate. Reaction R01068 (PN96_00905), as in step 4 of module M00001.
6) D-Fructose 1,6-bisphosphate <=> D-Fructose 6-phosphate. Reaction R00762 (PN96_12055, PN96_11745), as in step 8 of module M00003.
7) D-Fructose 6-phosphate + D-Glyceraldehyde 3-phosphate <=> D-Erythrose 4-phosphate + D-Xylulose 5-phosphate. Reaction R01067 (PN96_00890, PN96_18160), as in step 8 of module M00004.
8) D-Erythrose 4-phosphate + Glycerone phosphate <=> Sedoheptulose 1,7-bisphosphate. Sedoheptulose 1,7-bisphosphate <=> Glycerone phosphate + D-Erythrose 4-phosphate (R01829, EC 4.1.2.13). Catalysed by fructose-bisphosphate aldolase, class II: PN96_00905.
9) From the product of step 7: D-Erythrose 4-phosphate + D-Fructose 6-phosphate <=> Sedoheptulose 7-phosphate + D-Glyceraldehyde 3-phosphate. Reaction R08575 (PN96_18165), as in step 7 of module M00004.
10) From the product of step 8: Sedoheptulose 1,7-bisphosphate <=> Sedoheptulose 7-phosphate. Reaction R01845.
11) Sedoheptulose 7-phosphate + D-Glyceraldehyde 3-phosphate <=> D-Ribose 5-phosphate + D-Xylulose 5-phosphate. Reaction R01641 (PN96_00890, PN96_18160), as in step 6 of module M00004.
12) D-Ribose 5-phosphate <=> D-Ribulose 5-phosphate. Reaction R01056 (PN96_00935), as in step 5 of module M00004.
13) From the product of step 11: D-Xylulose 5-phosphate <=> D-Ribulose 5-phosphate. Reaction R01529 (PN96_14875), as in step 4 of module M00004.
14) D-Ribulose 5-phosphate <=> D-Ribulose 1,5-bisphosphate. ATP + D-Ribulose 5-phosphate <=> ADP + D-Ribulose 1,5-bisphosphate (R01523, EC 2.7.1.19). Catalysed by phosphoribulokinase: PN96_14645.

[Reductive citrate cycle (Arnon-Buchanan cycle) (module M00173, partly present)]
1) Acetyl-CoA <=> Pyruvate. Reaction R01196 or R10866.
2) Pyruvate <=> Phosphoenolpyruvate. ATP + Pyruvate + H2O <=> AMP + Phosphoenolpyruvate + Orthophosphate (R00199, EC 2.7.9.2). Catalysed by pyruvate, water dikinase: PN96_17465, PN96_21140.
3) Phosphoenolpyruvate <=> Oxaloacetate. Orthophosphate + Oxaloacetate <=> H2O + Phosphoenolpyruvate + CO2 (R00345, EC 4.1.1.31). Catalysed by phosphoenolpyruvate carboxylase: PN96_14785.
4) Oxaloacetate <=> (S)-Malate. Reaction R00342 (PN96_11695), as in step 8 of module M00982.
5) (S)-Malate <=> Fumarate. Reaction R01082 (PN96_04250, aspA), as in step 7 of module M00982.
6) Fumarate <=> Succinate. Reaction R02164 (sdhA, sdhB, sdhD, PN96_14385, PN96_14380), as in step 6 of module M00982.
7) Succinate <=> Succinyl-CoA. ATP + Succinate + CoA <=> ADP + Orthophosphate + Succinyl-CoA (R00405, EC 6.2.1.5). Catalysed by succinyl-CoA synthetase alpha subunit: PN96_09265; succinyl-CoA synthetase beta subunit: sucC (PN96_09270).
8) Succinyl-CoA <=> 2-Oxoglutarate. Reaction R01197.
9) 2-Oxoglutarate <=> Isocitrate. Reaction R00267 (PN96_08360), as in step 3 of module M00010.
10) Isocitrate <=> cis-Aconitate. Reaction R01900 (PN96_01430), as in step 2 of module M00010.
11) cis-Aconitate <=> Citrate. Reaction R01325 (PN96_01430), as in step 2 of module M00010.
12) Citrate <=> (3S)-Citryl-CoA. Reaction R01322.
13) (3S)-Citryl-CoA <=> Oxaloacetate + Acetyl-CoA. Reaction R00354.

[Phenylacetate degradation, phenylaxetate => acetyl-CoA/succinyl-CoA (module M00878, partly present)]
1) Phenylacetic acid <=> Phenylacetyl-CoA. ATP + Phenylacetic acid + CoA <=> AMP + Diphosphate + Phenylacetyl-CoA (R02539, EC 6.2.1.30). Catalysed by phenylacetate-CoA ligase: PN96_18705.
